# Microbial metabolism in diverse environments - Streptococcus iniae SF1
KEGG pathway sik01120
Organism: Streptococcus iniae SF1 (Prokaryotes > Bacteria > Bacilli > Streptococcus)
Derived from the reference map by orthology, which does not show that the pathway is active here.
Class: Pathway map

## Pentose phosphate pathway, non-oxidative phase, fructose-6P => ribose-5P (module M00007, complete in this genome)
1) D-Fructose 6-phosphate + D-Glyceraldehyde 3-phosphate <=> D-Erythrose 4-phosphate + D-Xylulose 5-phosphate (R01067, EC 2.2.1.1). Catalysed by transketolase: K710_1690, K710_2128, K710_2129.
2) D-Erythrose 4-phosphate + D-Fructose 6-phosphate <=> Sedoheptulose 7-phosphate + D-Glyceraldehyde 3-phosphate. Sedoheptulose 7-phosphate + D-Glyceraldehyde 3-phosphate <=> D-Erythrose 4-phosphate + D-Fructose 6-phosphate (R08575, EC 2.2.1.2). Catalysed by transaldolase: K710_0193, K710_1691.
3) Sedoheptulose 7-phosphate + D-Glyceraldehyde 3-phosphate <=> D-Ribose 5-phosphate + D-Xylulose 5-phosphate (R01641, EC 2.2.1.1). Catalysed by transketolase: K710_1690, K710_2128, K710_2129.
4) D-Xylulose 5-phosphate <=> D-Ribulose 5-phosphate. D-Ribulose 5-phosphate <=> D-Xylulose 5-phosphate (R01529, EC 5.1.3.1). Catalysed by ribulose-phosphate 3-epimerase: K710_1919.
5) D-Ribulose 5-phosphate <=> D-Ribose 5-phosphate. D-Ribose 5-phosphate <=> D-Ribulose 5-phosphate (R01056, EC 5.3.1.6). Catalysed by ribose 5-phosphate isomerase A: K710_0825.

## Ascorbate degradation, ascorbate => D-xylulose-5P (module M00550, complete in this genome)
1) Ascorbate <=> L-Ascorbate 6-phosphate. Protein N(pi)-phospho-L-histidine + Ascorbate <=> Protein histidine + L-Ascorbate 6-phosphate (R07671, EC 2.7.1.194). Catalysed by ascorbate PTS system EIIA or EIIAB component: K710_2037; ascorbate PTS system EIIB component: K710_2038, K710_2131; ascorbate PTS system EIIC component: K710_2039, K710_2130.
2) L-Ascorbate 6-phosphate <=> 3-Dehydro-L-gulonate 6-phosphate. L-Ascorbate 6-phosphate + H2O <=> 3-Dehydro-L-gulonate 6-phosphate (R07677, EC 3.1.1.-). Catalysed by L-ascorbate 6-phosphate lactonase: K710_2023.
3) 3-Dehydro-L-gulonate 6-phosphate <=> L-Xylulose 5-phosphate. 3-Dehydro-L-gulonate 6-phosphate + H+ <=> L-Xylulose 5-phosphate + CO2 (R07125, EC 4.1.1.85). Catalysed by 3-dehydro-L-gulonate-6-phosphate decarboxylase: K710_2036.
4) L-Xylulose 5-phosphate <=> L-Ribulose 5-phosphate. L-Ribulose 5-phosphate <=> L-Xylulose 5-phosphate (R03244, EC 5.1.3.22). Catalysed by L-ribulose-5-phosphate 3-epimerase: K710_2035.
5) L-Ribulose 5-phosphate <=> D-Xylulose 5-phosphate (R05850, EC 5.1.3.4). Catalysed by L-ribulose-5-phosphate 4-epimerase: K710_2034.

## Phosphate acetyltransferase-acetate kinase pathway, acetyl-CoA => acetate (module M00579, complete in this genome)
1) Acetyl-CoA <=> Acetyl phosphate. Acetyl-CoA + Orthophosphate <=> CoA + Acetyl phosphate (R00230, EC 2.3.1.8). Catalysed by phosphate acetyltransferase: K710_1095; putative phosphotransacetylase: K710_0241.
2) Acetyl phosphate <=> Acetate. ATP + Acetate <=> ADP + Acetyl phosphate (R00315, EC 2.7.2.1). Catalysed by acetate kinase: K710_0158.

## Reductive pentose phosphate cycle (Calvin cycle) (module M00165, partly present)
1) CO2 + D-Ribulose 1,5-bisphosphate <=> 3-Phospho-D-glycerate. Reaction R00024. No gene is listed for this step.
2) 3-Phospho-D-glycerate <=> 3-Phospho-D-glyceroyl phosphate. ATP + 3-Phospho-D-glycerate <=> ADP + 3-Phospho-D-glyceroyl phosphate (R01512, EC 2.7.2.3). Catalysed by phosphoglycerate kinase: K710_1908.
3) 3-Phospho-D-glyceroyl phosphate <=> D-Glyceraldehyde 3-phosphate. D-Glyceraldehyde 3-phosphate + Orthophosphate + NAD+ <=> 3-Phospho-D-glyceroyl phosphate + NADH + H+ (R01061, EC 1.2.1.12). Catalysed by glyceraldehyde 3-phosphate dehydrogenase (phosphorylating): K710_1910.
4) D-Glyceraldehyde 3-phosphate <=> Glycerone phosphate (R01015, EC 5.3.1.1). Catalysed by triosephosphate isomerase (TIM): K710_1340.
5) D-Glyceraldehyde 3-phosphate + Glycerone phosphate <=> D-Fructose 1,6-bisphosphate. D-Fructose 1,6-bisphosphate <=> Glycerone phosphate + D-Glyceraldehyde 3-phosphate (R01068, EC 4.1.2.13). Catalysed by fructose-bisphosphate aldolase, class II: K710_0412.
6) D-Fructose 1,6-bisphosphate <=> D-Fructose 6-phosphate. D-Fructose 1,6-bisphosphate + H2O <=> D-Fructose 6-phosphate + Orthophosphate (R00762, EC 3.1.3.11). Catalysed by fructose-1,6-bisphosphatase III: K710_1331.
7) D-Fructose 6-phosphate + D-Glyceraldehyde 3-phosphate <=> D-Erythrose 4-phosphate + D-Xylulose 5-phosphate. Reaction R01067 (K710_1690, K710_2128, K710_2129), as in step 1 of module M00007.
8) D-Erythrose 4-phosphate + Glycerone phosphate <=> Sedoheptulose 1,7-bisphosphate. Sedoheptulose 1,7-bisphosphate <=> Glycerone phosphate + D-Erythrose 4-phosphate (R01829, EC 4.1.2.13). Catalysed by fructose-bisphosphate aldolase, class II: K710_0412.
9) From the product of step 7: D-Erythrose 4-phosphate + D-Fructose 6-phosphate <=> Sedoheptulose 7-phosphate + D-Glyceraldehyde 3-phosphate. Reaction R08575 (K710_0193, K710_1691), as in step 2 of module M00007.
10) From the product of step 8: Sedoheptulose 1,7-bisphosphate <=> Sedoheptulose 7-phosphate. Reaction R01845. No gene is listed for this step.
11) Sedoheptulose 7-phosphate + D-Glyceraldehyde 3-phosphate <=> D-Ribose 5-phosphate + D-Xylulose 5-phosphate. Reaction R01641 (K710_1690, K710_2128, K710_2129), as in step 3 of module M00007.
12) D-Ribose 5-phosphate <=> D-Ribulose 5-phosphate. Reaction R01056 (K710_0825), as in step 5 of module M00007.
13) From the product of step 11: D-Xylulose 5-phosphate <=> D-Ribulose 5-phosphate. Reaction R01529 (K710_1919), as in step 4 of module M00007.
14) D-Ribulose 5-phosphate <=> D-Ribulose 1,5-bisphosphate. Reaction R01523. No gene is listed for this step.

## Pentose phosphate pathway (Pentose phosphate cycle) (module M00004, partly present)
1) beta-D-Glucose 6-phosphate <=> D-Glucono-1,5-lactone 6-phosphate. Reaction R02736 or R10907. No gene is listed for this step.
2) D-Glucono-1,5-lactone 6-phosphate <=> 6-Phospho-D-gluconate. D-Glucono-1,5-lactone 6-phosphate + H2O <=> 6-Phospho-D-gluconate (R02035, EC 3.1.1.31). Catalysed by 6-phosphogluconolactonase: K710_0771.
3) 6-Phospho-D-gluconate <=> D-Ribulose 5-phosphate. Reaction R01528 or R10221. No gene is listed for this step.
4) D-Ribulose 5-phosphate <=> D-Xylulose 5-phosphate. Reaction R01529 (K710_1919), as in step 4 of module M00007.
5) From the product of step 3: D-Ribulose 5-phosphate <=> D-Ribose 5-phosphate. Reaction R01056 (K710_0825), as in step 5 of module M00007.
6) D-Ribose 5-phosphate + D-Xylulose 5-phosphate <=> Sedoheptulose 7-phosphate + D-Glyceraldehyde 3-phosphate. Reaction R01641 (K710_1690, K710_2128, K710_2129), as in step 3 of module M00007.
7) Sedoheptulose 7-phosphate + D-Glyceraldehyde 3-phosphate <=> D-Erythrose 4-phosphate + D-Fructose 6-phosphate. Reaction R08575 (K710_0193, K710_1691), as in step 2 of module M00007.
8) D-Erythrose 4-phosphate + D-Xylulose 5-phosphate <=> D-Fructose 6-phosphate + D-Glyceraldehyde 3-phosphate. Reaction R01067 (K710_1690, K710_2128, K710_2129), as in step 1 of module M00007.
9) D-Fructose 6-phosphate <=> alpha-D-Glucose 6-phosphate. alpha-D-Glucose 6-phosphate <=> D-Fructose 6-phosphate (R13199, EC 5.3.1.9). Catalysed by glucose-6-phosphate isomerase: K710_1998.
10) alpha-D-Glucose 6-phosphate <=> beta-D-Glucose 6-phosphate (R02739, EC 5.3.1.9). Catalysed by glucose-6-phosphate isomerase: K710_1998.

## Semi-phosphorylative Entner-Doudoroff pathway, gluconate => glycerate-3P (module M00308, partly present)
1) D-Gluconic acid <=> 2-Dehydro-3-deoxy-D-gluconate. Reaction R01538. No gene is listed for this step.
2) 2-Dehydro-3-deoxy-D-gluconate <=> 2-Dehydro-3-deoxy-6-phospho-D-gluconate. ATP + 2-Dehydro-3-deoxy-D-gluconate <=> ADP + 2-Dehydro-3-deoxy-6-phospho-D-gluconate (R01541, EC 2.7.1.45). Catalysed by 2-dehydro-3-deoxygluconokinase: K710_0207, K710_0668.
3) 2-Dehydro-3-deoxy-6-phospho-D-gluconate <=> D-Glyceraldehyde 3-phosphate + Pyruvate (R05605, EC 4.1.2.14). Catalysed by 2-dehydro-3-deoxyphosphogluconate aldolase / (4S)-4-hydroxy-2-oxoglutarate aldolase: K710_0206, K710_0670.
4) D-Glyceraldehyde 3-phosphate <=> 3-Phospho-D-glyceroyl phosphate. Reaction R01061 (K710_1910), as in step 3 of module M00165.
5) 3-Phospho-D-glyceroyl phosphate <=> 3-Phospho-D-glycerate. Reaction R01512 (K710_1908), as in step 2 of module M00165.

## C4-dicarboxylic acid cycle, phosphoenolpyruvate carboxykinase type (module M00170, partly present)
1) Phosphoenolpyruvate <=> Oxaloacetate. Orthophosphate + Oxaloacetate <=> H2O + Phosphoenolpyruvate + CO2 (R00345, EC 4.1.1.31). Catalysed by phosphoenolpyruvate carboxylase: K710_1345.
2) Oxaloacetate <=> L-Aspartate. Reaction R00355. No gene is listed for this step.
3) L-Aspartate <=> Oxaloacetate. Reaction R00355. No gene is listed for this step.
4) Oxaloacetate <=> Phosphoenolpyruvate. ATP + Oxaloacetate <=> ADP + Phosphoenolpyruvate + CO2 (R00341, EC 4.1.1.49). Catalysed by phosphoenolpyruvate carboxykinase (ATP): K710_0379.

## Further reactions
- Acetyl-CoA <=> Malonyl-CoA. ATP + Acetyl-CoA + HCO3- <=> ADP + Orthophosphate + Malonyl-CoA (R00742, EC 6.4.1.2). Catalysed by acetyl-CoA carboxylase, biotin carboxylase subunit: K710_1745; acetyl-CoA carboxylase carboxyl transferase subunit alpha: K710_1743; acetyl-CoA carboxylase carboxyl transferase subunit beta: K710_1744; acetyl-CoA carboxylase biotin carboxyl carrier protein: K710_1747.
- (S)-3-Hydroxybutanoyl-CoA <=> Acetoacetyl-CoA. (S)-3-Hydroxybutanoyl-CoA + NAD+ <=> Acetoacetyl-CoA + NADH + H+ (R01975, EC 1.1.1.35). Catalysed by 3-hydroxyacyl-CoA dehydrogenase: K710_0703.
- Acetoacetyl-CoA <=> Acetyl-CoA. 2 Acetyl-CoA <=> CoA + Acetoacetyl-CoA (R00238, EC 2.3.1.16). Catalysed by acetyl-CoA acyltransferase: K710_0704.
- 2-Hydroxymuconate <=> gamma-Oxalocrotonate (R03966, EC 5.3.2.6). Catalysed by 4-oxalocrotonate tautomerase: K710_1083.
- Acetaldehyde <=> Acetyl-CoA. Acetaldehyde + CoA + NAD+ <=> Acetyl-CoA + NADH + H+ (R00228, EC 1.2.1.10). Catalysed by acetaldehyde dehydrogenase (acetylating): K710_0240; acetaldehyde dehydrogenase / alcohol dehydrogenase: K710_0073, K710_0228.
- 2-Hydroxy-5-methyl-cis,cis-muconate <=> 2-Oxo-5-methyl-cis-muconate (R05389, EC 5.3.2.6). Catalysed by 4-oxalocrotonate tautomerase: K710_1083.
- Acetyl-CoA <=> Pyruvate. 2 Reduced ferredoxin + Acetyl-CoA + CO2 + 2 H+ <=> 2 Oxidized ferredoxin + Pyruvate + CoA (R01196, EC 1.2.7.1). Catalysed by pyruvate-ferredoxin/flavodoxin oxidoreductase: K710_0244.
- Acetyl-CoA <=> Pyruvate. Pyruvate + CoA + Oxidized flavodoxin <=> Acetyl-CoA + CO2 + Reduced flavodoxin (R10866, EC 1.2.8.1). Catalysed by pyruvate-ferredoxin/flavodoxin oxidoreductase: K710_0244.
- Pyruvate <=> Phosphoenolpyruvate. ATP + Pyruvate + Orthophosphate <=> AMP + Phosphoenolpyruvate + Diphosphate (R00206, EC 2.7.9.1). Catalysed by pyruvate, orthophosphate dikinase: K710_1771.
- 2-Oxoglutarate <=> L-Glutamate. L-Glutamate + NADP+ + H2O <=> 2-Oxoglutarate + Ammonia + NADPH + H+ (R00248, EC 1.4.1.4). Catalysed by glutamate dehydrogenase (NADP+): K710_1163.
- 5-Oxopentanoate <=> Glutarate. 5-Oxopentanoate + NAD+ + H2O <=> Glutarate + NADH + H+ (R02401, EC 1.2.1.20). Catalysed by succinate-semialdehyde dehydrogenase / glutarate-semialdehyde dehydrogenase: K710_0819.
- Glutaryl-CoA <=> Crotonoyl-CoA. Glutaryl-CoA + Electron-transferring flavoprotein <=> Crotonoyl-CoA + Reduced electron-transferring flavoprotein + CO2 (R02488, EC 1.3.8.6). Catalysed by glutaryl-CoA dehydrogenase: K710_0701.
- Glycine <=> L-Serine. 5,10-Methylenetetrahydrofolate + Glycine + H2O <=> Tetrahydrofolate + L-Serine (R00945, EC 2.1.2.1). Catalysed by glycine hydroxymethyltransferase: K710_1073.
- D-Glycerate <=> 2-Phospho-D-glycerate. D-Glycerate + ATP <=> 2-Phospho-D-glycerate + ADP (R08572, EC 2.7.1.165). Catalysed by glycerate 2-kinase: K710_2040.
- 2-Phospho-D-glycerate <=> Phosphoenolpyruvate. 2-Phospho-D-glycerate <=> Phosphoenolpyruvate + H2O (R00658, EC 4.2.1.11). Catalysed by enolase 1/2/3: K710_1291.
- 3-Oxoadipyl-CoA <=> Succinyl-CoA. Succinyl-CoA + Acetyl-CoA <=> CoA + 3-Oxoadipyl-CoA (R00829, EC 2.3.1.16). Catalysed by acetyl-CoA acyltransferase: K710_0704.
- Formate + Tetrahydrofolate <=> 10-Formyltetrahydrofolate. Tetrahydrofolate + Formate + ATP <=> ADP + Orthophosphate + 10-Formyltetrahydrofolate (R00943, EC 6.3.4.3). Catalysed by formate--tetrahydrofolate ligase: K710_1001, K710_1366.
- 10-Formyltetrahydrofolate <=> 5,10-Methenyltetrahydrofolate. 5,10-Methenyltetrahydrofolate + H2O <=> 10-Formyltetrahydrofolate + H+ (R01655, EC 3.5.4.9). Catalysed by methylenetetrahydrofolate dehydrogenase (NADP+) / methenyltetrahydrofolate cyclohydrolase: K710_0582.
- 5,10-Methenyltetrahydrofolate <=> 5,10-Methylenetetrahydrofolate. 5,10-Methylenetetrahydrofolate + NADP+ <=> 5,10-Methenyltetrahydrofolate + NADPH (R01220, EC 1.5.1.5). Catalysed by methylenetetrahydrofolate dehydrogenase (NADP+) / methenyltetrahydrofolate cyclohydrolase: K710_0582.
- L-Aspartate <=> 4-Phospho-L-aspartate. ATP + L-Aspartate <=> ADP + 4-Phospho-L-aspartate (R00480, EC 2.7.2.4). Catalysed by aspartate kinase: K710_0395.
- 4-Phospho-L-aspartate <=> L-Aspartate 4-semialdehyde. L-Aspartate 4-semialdehyde + Orthophosphate + NADP+ <=> 4-Phospho-L-aspartate + NADPH + H+ (R02291, EC 1.2.1.11). Catalysed by aspartate-semialdehyde dehydrogenase: K710_1003.
- D-Galacturonate <=> D-Tagaturonate (R01983, EC 5.3.1.12). Catalysed by glucuronate isomerase: K710_0671.
- D-Fructose 6-phosphate <=> D-Fructose 1,6-bisphosphate. ATP + D-Fructose 6-phosphate <=> ADP + D-Fructose 1,6-bisphosphate (R00756, EC 2.7.1.11). Catalysed by 6-phosphofructokinase 1: K710_0938.
- Pyruvate <=> Phosphoenolpyruvate. ATP + Pyruvate <=> ADP + Phosphoenolpyruvate (R00200, EC 2.7.1.40). Catalysed by pyruvate kinase: K710_0939.
- Pyruvate <=> Acetyl-CoA. Pyruvate + CoA + NAD+ <=> Acetyl-CoA + CO2 + NADH + H+ (R00209, EC 1.2.1.104). Catalysed by pyruvate dehydrogenase E1 component subunit alpha: K710_0782; pyruvate dehydrogenase E1 component subunit beta: K710_0783; dihydrolipoyl dehydrogenase: K710_0785; pyruvate dehydrogenase E2 component (dihydrolipoyllysine-residue acetyltransferase): K710_0784.
- Pyruvate <=> Acetyl-CoA. Acetyl-CoA + Formate <=> CoA + Pyruvate (R00212, EC 2.3.1.54). Catalysed by formate C-acetyltransferase: K710_1834.
- Succinate semialdehyde <=> Succinate. Succinate semialdehyde + NAD+ + H2O <=> Succinate + NADH + H+ (R00713, EC 1.2.1.16). Catalysed by succinate-semialdehyde dehydrogenase / glutarate-semialdehyde dehydrogenase: K710_0819.
- Succinate semialdehyde <=> Succinate. Succinate semialdehyde + NADP+ + H2O <=> Succinate + NADPH + H+ (R00714, EC 1.2.1.16, 1.2.1.79). Catalysed by succinate-semialdehyde dehydrogenase / glutarate-semialdehyde dehydrogenase: K710_0819.
- 2-Oxoglutarate <=> Succinyl-CoA. 2-Oxoglutarate + CoA + NAD+ <=> Succinyl-CoA + CO2 + NADH + H+ (R08549, EC 1.2.1.105). Catalysed by dihydrolipoyl dehydrogenase: K710_0785.
- 3-Phospho-D-glycerate <=> 3-Phosphonooxypyruvate. 3-Phospho-D-glycerate + NAD+ <=> 3-Phosphonooxypyruvate + NADH + H+ (R01513, EC 1.1.1.95). Catalysed by D-3-phosphoglycerate dehydrogenase / 2-oxoglutarate reductase: K710_1531.
- D-Glyceraldehyde 3-phosphate <=> 3-Phospho-D-glycerate. D-Glyceraldehyde 3-phosphate + NADP+ + H2O <=> 3-Phospho-D-glycerate + NADPH + H+ (R01058, EC 1.2.1.9). Catalysed by glyceraldehyde-3-phosphate dehydrogenase (NADP+): K710_0653.
- D-Ribose 5-phosphate <=> 5-Phospho-alpha-D-ribose 1-diphosphate. ATP + D-Ribose 5-phosphate <=> AMP + 5-Phospho-alpha-D-ribose 1-diphosphate (R01049, EC 2.7.6.1). Catalysed by ribose-phosphate pyrophosphokinase: K710_0049, K710_1100.
- Glutaconyl-1-CoA <=> Crotonoyl-CoA. Glutaconyl-1-CoA <=> Crotonoyl-CoA + CO2 (R03028, EC 1.3.8.6, 7.2.4.5). Catalysed by carboxybiotin decarboxylase: K710_0372; glutaconyl-CoA/methylmalonyl-CoA decarboxylase subunit gamma: K710_0371.
- L-Serine <=> O-Acetyl-L-serine. L-Serine + Acetyl-CoA <=> O-Acetyl-L-serine + CoA (R00586, EC 2.3.1.30). Catalysed by serine O-acetyltransferase: K710_0317.
- Hydrogen sulfide + O-Acetyl-L-serine <=> Acetate + L-Cysteine. O-Acetyl-L-serine + Hydrogen sulfide <=> L-Cysteine + Acetate (R00897, EC 2.5.1.47). Catalysed by cysteine synthase: K710_1646.
- L-Serine <=> 5,10-Methylenetetrahydromethanopterin. L-Serine + 5,6,7,8-Tetrahydromethanopterin <=> 5,10-Methylenetetrahydromethanopterin + Glycine + H2O (R09099, EC 2.1.2.1). Catalysed by glycine hydroxymethyltransferase: K710_1073.
- 2-Phospho-D-glycerate <=> 3-Phospho-D-glycerate (R01518, EC 5.4.2.11). Catalysed by 2,3-bisphosphoglycerate-dependent phosphoglycerate mutase: K710_0598.
- alpha-D-Glucose 6-phosphate <=> beta-D-Fructose 6-phosphate (R02740, EC 5.3.1.9). Catalysed by glucose-6-phosphate isomerase: K710_1998.
- L-Aspartate 4-semialdehyde <=> (2S,4S)-4-Hydroxy-2,3,4,5-tetrahydrodipicolinate. L-Aspartate 4-semialdehyde + Pyruvate <=> (2S,4S)-4-Hydroxy-2,3,4,5-tetrahydrodipicolinate + H2O (R10147, EC 4.3.3.7). Catalysed by 4-hydroxy-tetrahydrodipicolinate synthase: K710_1004.
- 3-Hydroxypimeloyl-CoA <=> 3-Oxopimeloyl-CoA. 3-Hydroxypimeloyl-CoA + NAD+ <=> 3-Oxopimeloyl-CoA + NADH + H+ (R05305, EC 1.1.1.35). Catalysed by 3-hydroxyacyl-CoA dehydrogenase: K710_0703.
- 3-Oxopimeloyl-CoA <=> Glutaryl-CoA. 3-Oxopimeloyl-CoA + CoA <=> Glutaryl-CoA + Acetyl-CoA (R05586, EC 2.3.1.16). Catalysed by acetyl-CoA acyltransferase: K710_0704.
- Ammonia <=> L-Glutamine. ATP + L-Glutamate + Ammonia <=> ADP + Orthophosphate + L-Glutamine (R00253, EC 6.3.1.2). Catalysed by glutamine synthetase: K710_1904.
- Acrylic acid <=> Acrylamide. Acrylic acid + Ammonia <=> Acrylamide + H2O (R05551, EC 3.5.1.4). Catalysed by amidase: K710_0273, K710_0855.
- 3'-Phosphoadenylyl sulfate <=> Adenylyl sulfate. 3'-Phosphoadenylyl sulfate + H2O <=> Adenylyl sulfate + Orthophosphate (R00508, EC 3.1.3.7). Catalysed by bifunctional oligoribonuclease and PAP phosphatase NrnA: K710_1311.
- Carbamoyl phosphate <=> Ammonia + CO2. ATP + Ammonia + HCO3- <=> ADP + Carbamoyl phosphate + H2O (R00150, EC 2.7.2.2). Catalysed by carbamate kinase: K710_0540, K710_1922.
- D-Glucose 1-phosphate <=> UDP-glucose. UTP + D-Glucose 1-phosphate <=> Diphosphate + UDP-glucose (R00289, EC 2.7.7.9). Catalysed by UTP--glucose-1-phosphate uridylyltransferase: K710_1989.
- UDP-glucose <=> UDP-glucuronate. UDP-glucose + H2O + 2 NAD+ <=> UDP-glucuronate + 2 NADH + 2 H+ (R00286, EC 1.1.1.22). Catalysed by UDPglucose 6-dehydrogenase: K710_0848, K710_1993.
- O-Phospho-L-serine <=> L-Serine. O-Phospho-L-serine + H2O <=> L-Serine + Orthophosphate (R00582, EC 3.1.3.3). Catalysed by phosphoserine phosphatase: K710_1295.
- (R)-Lactate <=> Pyruvate. (R)-Lactate + NAD+ <=> Pyruvate + NADH + H+ (R00704, EC 1.1.1.28). Catalysed by D-lactate dehydrogenase: K710_1024.
- Ethanol <=> Acetaldehyde. Ethanol + NAD+ <=> Acetaldehyde + NADH + H+ (R00754, EC 1.1.1.1). Catalysed by acetaldehyde dehydrogenase / alcohol dehydrogenase: K710_0073, K710_0228; alcohol dehydrogenase, propanol-preferring: K710_0123.
- D-Fructose 1-phosphate <=> Glycerone phosphate. D-Fructose 1-phosphate <=> Glycerone phosphate + D-Glyceraldehyde (R02568, EC 4.1.2.13). Catalysed by fructose-bisphosphate aldolase, class II: K710_0412.
- beta-D-Glucose <=> beta-D-Glucose 6-phosphate. ATP + beta-D-Glucose <=> ADP + beta-D-Glucose 6-phosphate (R01600, EC 2.7.1.2). Catalysed by glucokinase: K710_0560.
- alpha-D-Glucose <=> alpha-D-Glucose 6-phosphate. ATP + alpha-D-Glucose <=> ADP + alpha-D-Glucose 6-phosphate (R01786, EC 2.7.1.2). Catalysed by glucokinase: K710_0560.
- D-Glucose 1-phosphate <=> alpha-D-Glucose 6-phosphate (R00959, EC 5.4.2.2). Catalysed by phosphoglucomutase: K710_0996.
- Butanal <=> Butanoyl-CoA. Butanal + CoA + NAD+ <=> Butanoyl-CoA + NADH + H+ (R01172, EC 1.2.1.10). Catalysed by acetaldehyde dehydrogenase (acetylating): K710_0240; acetaldehyde dehydrogenase / alcohol dehydrogenase: K710_0073, K710_0228.
- Benzoyl phosphate <=> Benzoate. Benzoyl phosphate + H2O <=> Benzoate + Orthophosphate (R01421, EC 3.6.1.7). Catalysed by acylphosphatase: K710_1588.
- D-Glucuronate <=> D-Fructuronate (R01482, EC 5.3.1.12). Catalysed by glucuronate isomerase: K710_0671.
- Pyridoxamine <=> Pyridoxal. Pyridoxamine + H2O + Oxygen <=> Pyridoxal + Ammonia + Hydrogen peroxide (R01710, EC 1.4.3.5). Catalysed by pyridoxamine 5'-phosphate oxidase: K710_0121.
- Pyridoxine <=> Pyridoxal. Pyridoxine + Oxygen <=> Pyridoxal + Hydrogen peroxide (R01711, EC 1.4.3.5). Catalysed by pyridoxamine 5'-phosphate oxidase: K710_0121.
- L-Homoserine <=> O-Phospho-L-homoserine. ATP + L-Homoserine <=> ADP + O-Phospho-L-homoserine (R01771, EC 2.7.1.39). Catalysed by homoserine kinase: K710_1133.
- O-Phospho-L-homoserine <=> L-Threonine. O-Phospho-L-homoserine + H2O <=> L-Threonine + Orthophosphate (R01466, EC 4.2.3.1). Catalysed by threonine synthase: K710_0075.
- L-Homoserine <=> L-Aspartate 4-semialdehyde. L-Homoserine + NAD+ <=> L-Aspartate 4-semialdehyde + NADH + H+ (R01773, EC 1.1.1.3). Catalysed by homoserine dehydrogenase: K710_1134.
- L-Homoserine <=> L-Aspartate 4-semialdehyde. L-Homoserine + NADP+ <=> L-Aspartate 4-semialdehyde + NADPH + H+ (R01775, EC 1.1.1.3). Catalysed by homoserine dehydrogenase: K710_1134.
- (S)-Lactate <=> Pyruvate. (S)-Lactate + NAD+ <=> Pyruvate + NADH + H+ (R00703, EC 1.1.1.27). Catalysed by L-lactate dehydrogenase: K710_1069, K710_1213.
- N-Succinyl-LL-2,6-diaminoheptanedioate <=> LL-2,6-Diaminoheptanedioate. N-Succinyl-LL-2,6-diaminoheptanedioate + H2O <=> Succinate + LL-2,6-Diaminoheptanedioate (R02734, EC 3.5.1.18). Catalysed by succinyl-diaminopimelate desuccinylase: K710_1617.
- meso-2,6-Diaminoheptanedioate <=> L-Lysine. meso-2,6-Diaminoheptanedioate <=> L-Lysine + CO2 (R00451, EC 4.1.1.20). Catalysed by diaminopimelate decarboxylase: K710_1584.
- D-Fructose <=> D-Fructose 1-phosphate. Protein N(pi)-phospho-L-histidine + D-Fructose <=> Protein histidine + D-Fructose 1-phosphate (R03232, EC 2.7.1.202). Catalysed by fructose PTS system EIIBC or EIIC component: K710_1178.
- 7-Methyl-3-oxo-6-octenoyl-CoA <=> 5-Methylhex-4-enoyl-CoA + Acetyl-CoA. 7-Methyl-3-oxo-6-octenoyl-CoA + CoA <=> 5-Methylhex-4-enoyl-CoA + Acetyl-CoA (R08091, EC 2.3.1.16). Catalysed by acetyl-CoA acyltransferase: K710_0704.
- 5-Methyl-3-oxo-4-hexenoyl-CoA <=> 3-Methylcrotonyl-CoA. 5-Methyl-3-oxo-4-hexenoyl-CoA + CoA <=> 3-Methylcrotonyl-CoA + Acetyl-CoA (R08095, EC 2.3.1.16). Catalysed by acetyl-CoA acyltransferase: K710_0704.
- O-Phospho-L-serine <=> 3-Phosphonooxypyruvate. O-Phospho-L-serine + 2-Oxoglutarate <=> 3-Phosphonooxypyruvate + L-Glutamate (R04173, EC 2.6.1.52). Catalysed by phosphoserine aminotransferase: K710_1533.
- 2,3,4,5-Tetrahydrodipicolinate <=> (2S,4S)-4-Hydroxy-2,3,4,5-tetrahydrodipicolinate. 2,3,4,5-Tetrahydrodipicolinate + NAD+ + H2O <=> (2S,4S)-4-Hydroxy-2,3,4,5-tetrahydrodipicolinate + NADH + H+ (R04198, EC 1.17.1.8). Catalysed by 4-hydroxy-tetrahydrodipicolinate reductase: K710_1170.
- 2,3,4,5-Tetrahydrodipicolinate <=> (2S,4S)-4-Hydroxy-2,3,4,5-tetrahydrodipicolinate. 2,3,4,5-Tetrahydrodipicolinate + NADP+ + H2O <=> (2S,4S)-4-Hydroxy-2,3,4,5-tetrahydrodipicolinate + NADPH + H+ (R04199, EC 1.17.1.8). Catalysed by 4-hydroxy-tetrahydrodipicolinate reductase: K710_1170.
- 2,3,4,5-Tetrahydrodipicolinate <=> N-Succinyl-2-L-amino-6-oxoheptanedioate. Succinyl-CoA + 2,3,4,5-Tetrahydrodipicolinate + H2O <=> CoA + N-Succinyl-2-L-amino-6-oxoheptanedioate (R04365, EC 2.3.1.117). Catalysed by 2,3,4,5-tetrahydropyridine-2,6-dicarboxylate N-succinyltransferase: K710_1997.
- trans-3-Chloro-2-propene-1-ol <=> trans-3-Chloroallyl aldehyde. trans-3-Chloro-2-propene-1-ol + NAD+ <=> trans-3-Chloroallyl aldehyde + NADH + H+ (R05233, EC 1.1.1.1). Catalysed by acetaldehyde dehydrogenase / alcohol dehydrogenase: K710_0073, K710_0228; alcohol dehydrogenase, propanol-preferring: K710_0123.
- cis-3-Chloro-2-propene-1-ol <=> cis-3-Chloroallyl aldehyde. cis-3-Chloro-2-propene-1-ol + NAD+ <=> cis-3-Chloroallyl aldehyde + NADH + H+ (R05234, EC 1.1.1.1). Catalysed by acetaldehyde dehydrogenase / alcohol dehydrogenase: K710_0073, K710_0228; alcohol dehydrogenase, propanol-preferring: K710_0123.
- Benzoylacetyl-CoA <=> Benzoyl-CoA. Benzoylacetyl-CoA + CoA <=> Benzoyl-CoA + Acetyl-CoA (R05506, EC 2.3.1.16). Catalysed by acetyl-CoA acyltransferase: K710_0704.
- D-Mannonate <=> 2-Dehydro-3-deoxy-D-gluconate. D-Mannonate <=> 2-Dehydro-3-deoxy-D-gluconate + H2O (R05606, EC 4.2.1.8). Catalysed by mannonate dehydratase: K710_0672.
- 1-Hydroxymethylnaphthalene <=> 1-Naphthaldehyde. 1-Hydroxymethylnaphthalene + NAD+ <=> 1-Naphthaldehyde + NADH + H+ (R06917, EC 1.1.1.1). Catalysed by acetaldehyde dehydrogenase / alcohol dehydrogenase: K710_0073, K710_0228; alcohol dehydrogenase, propanol-preferring: K710_0123.
- (2-Naphthyl)methanol <=> 2-Naphthaldehyde. (2-Naphthyl)methanol + NAD+ <=> 2-Naphthaldehyde + NADH + H+ (R06927, EC 1.1.1.1). Catalysed by acetaldehyde dehydrogenase / alcohol dehydrogenase: K710_0073, K710_0228; alcohol dehydrogenase, propanol-preferring: K710_0123.
- 2-Phenylacetamide <=> Phenylacetic acid. 2-Phenylacetamide + H2O <=> Phenylacetic acid + Ammonia (R02540, EC 3.5.1.4). Catalysed by amidase: K710_0273, K710_0855.
- Benzamide <=> Benzoate. Benzamide + H2O <=> Benzoate + Ammonia (R05590, EC 3.5.1.4). Catalysed by amidase: K710_0273, K710_0855.
- scyllo-Inositol <=> 2,4,6/3,5-Pentahydroxycyclohexanone. scyllo-Inositol + NADP+ <=> 2,4,6/3,5-Pentahydroxycyclohexanone + NADPH + H+ (R09954, EC 1.1.1.-). Catalysed by scyllo-inositol 2-dehydrogenase (NADP+): K710_1505.
- 3,24-Dioxocholest-4-en-26-oyl-CoA <=> 3-Oxochol-4-en-24-oyl-CoA. 3,24-Dioxocholest-4-en-26-oyl-CoA + CoA <=> 3-Oxochol-4-en-24-oyl-CoA + Propanoyl-CoA (R13467, EC 2.3.1.16). Catalysed by acetyl-CoA acyltransferase: K710_0704.
- 3,22-Dioxochol-4-en-24-oyl-CoA <=> 3-Oxopregnene-20-carboxyl-CoA. 3,22-Dioxochol-4-en-24-oyl-CoA + CoA <=> 3-Oxopregnene-20-carboxyl-CoA + Acetyl-CoA (R13471, EC 2.3.1.16). Catalysed by acetyl-CoA acyltransferase: K710_0704.
- 3-[(3aS,4S,5R,7aS)-5-Hydroxy-7a-methyl-1-oxooctahydro-1H-inden-4-yl]-3-oxopropanoyl-CoA <=> (3aS,4S,5R,7aS)-5-Hydroxy-7a-methyl-1-oxooctahydro-1H-indene-4-carboxyl-CoA + Acetyl-CoA. 3-[(3aS,4S,5R,7aS)-5-Hydroxy-7a-methyl-1-oxooctahydro-1H-inden-4-yl]-3-oxopropanoyl-CoA + CoA <=> (3aS,4S,5R,7aS)-5-Hydroxy-7a-methyl-1-oxooctahydro-1H-indene-4-carboxyl-CoA + Acetyl-CoA (R13479, EC 2.3.1.16). Catalysed by acetyl-CoA acyltransferase: K710_0704.
- 9-Carboxy-6-methyl-3,7-dioxononanoyl-CoA <=> 7-Carboxy-4-methyl-5-oxoheptanoyl-CoA. 9-Carboxy-6-methyl-3,7-dioxononanoyl-CoA + CoA <=> 7-Carboxy-4-methyl-5-oxoheptanoyl-CoA + Acetyl-CoA (R13483, EC 2.3.1.16). Catalysed by acetyl-CoA acyltransferase: K710_0704.

## Modules complete in this genome
- Pentose phosphate pathway, non-oxidative phase, fructose-6P => ribose-5P (M00007)
- Ascorbate degradation, ascorbate => D-xylulose-5P (M00550)
- Phosphate acetyltransferase-acetate kinase pathway, acetyl-CoA => acetate (M00579)
